Amino Acid Metabolism in Eubacterium oxidoreducens DSM 3217
Subsystem of EMBL GEMs Eubacterium oxidoreducens DSM 3217, a genome-scale metabolic model of Eubacterium oxidoreducens DSM 3217. It holds 5 reactions and 2 genes.
The model file names no subsystems; reactions are grouped by the subsystem or pathway that their identifiers have in BiGG, VMH, KEGG or MetaCyc, so a group may be only a fragment of its pathway.

1. Phenylacetate-CoA ligase (hydroxyphenylacetate) (PACCOAL2), EC 6.2.1.-
   ATP + CoA + 4-Hydroxyphenylacetate => AMP + Diphosphate + 4 Hydroxyphenylacetyl CoA C29H42N7O18P3S  (cytosol)
   Genes: WP_090171105.1

2. Phenylacetate-CoA ligase (indoleacetate) (PACCOAL3)
   ATP + CoA + Indole 3 acetate => AMP + Diphosphate + S-2-(indol-3-yl)acetyl-CoA  (cytosol)
   Genes: WP_090171105.1

3. Pyridoxal-5-phosphate synthase (PLPS)
   Glyceraldehyde 3-phosphate + L-Glutamine + Alpha-D-Ribose 5-phosphate => L-Glutamate + H+ + 3 H2O + Phosphate + Pyridoxal 5'-phosphate  (cytosol)

4. Ornithine transacetylase (ORNTAC), EC 2.3.1.35
   N2-Acetyl-L-ornithine + L-Glutamate <=> N-Acetyl-L-glutamate + Ornithine  (cytosol)
   Genes: WP_090173256.1

5. Phosphoserine:homoserine phosphotransferase (STPT1)
   L-Homoserine + O-Phospho-L-serine => O-Phospho-L-homoserine + L-Serine  (cytosol)

Genes: WP_090173256.1, WP_090171105.1